Transport, ABC system in an organism or community that the file does not name
Subsystem of SRR9206196.asm1 (Gibbons-Lab/2021_microbiome_course_data), a genome-scale metabolic model of an organism or community that the file does not name. It holds 5 reactions and 5 genes.
The model file names no subsystems; reactions are grouped by the subsystem or pathway that their identifiers have in BiGG, VMH, KEGG or MetaCyc, so a group may be only a fragment of its pathway.

reaction | equation | compartment | EC | gene rule | PMID
L Alaninylglutamate  LalaLglu  transport via ABC system  periplasm | L-alanine-L-glutamate [periplasm] + ATP [cytosol] + H2O [cytosol] => L-alanine-L-glutamate [cytosol] + ADP [cytosol] + H+ [cytosol] + Phosphate [cytosol] | several | - | k141_251_493 | -
Carnosine transport via ABC system  periplasm | ATP [cytosol] + L-Carnosine [periplasm] + H2O [cytosol] => ADP [cytosol] + L-Carnosine [cytosol] + H+ [cytosol] + Phosphate [cytosol] | several | - | k141_251_493 | -
Phenylacetaldehyde transport via ABC system  periplasm | ATP [cytosol] + H2O [cytosol] + Phenylacetaldehyde [periplasm] => ADP [cytosol] + H+ [cytosol] + Phenylacetaldehyde [cytosol] + Phosphate [cytosol] | several | - | k141_88_72 | -
Urea transport via ABC system (periplasm) | ATP [cytosol] + H2O [cytosol] + Urea [periplasm] => ADP [cytosol] + H+ [cytosol] + Phosphate [cytosol] + Urea [cytosol] | several | - | (k141_251_88 and k141_324_226) or (k141_324_226 and k141_85_70) | -
Pentanesulfonate transport via ABC system  periplasm | ATP [cytosol] + H2O [cytosol] + Pentanesulfonate [periplasm] => ADP [cytosol] + H+ [cytosol] + Pentanesulfonate [cytosol] + Phosphate [cytosol] | several | - | k141_324_226 | -